Pentose phosphate pathway in Erysipelotrichaceae nov ERR1022333
Subsystem of AGORA2 Erysipelotrichaceae nov ERR1022333, a genome-scale metabolic model of Erysipelotrichaceae nov ERR1022333, version 2.01. It holds 14 reactions and 18 genes.

- ATP + 2-deoxy-D-ribose → 2-deoxy-D-ribose 5-phosphate(2-) + ADP + H+ in the cytosol. Deoxyribokinase (EC 2.7.1.15), encoded by ERR1022333.contigs.RAST.CDS.595.
- 2-deoxy-D-ribose 5-phosphate(2-) ⇌ Acetaldehyde + Glyceraldehyde 3-phosphate in the cytosol. 2-Deoxy-D-ribose-5-phosphate acetaldehyde-lyase (EC 4.1.2.4), encoded by ERR1022333.contigs.RAST.CDS.1976.
- Glyceraldehyde 3-phosphate + Sedoheptulose 7-phosphate ⇌ D-Erythrose 4-phosphate + D-Fructose 6-phosphate in the cytosol. Transaldolase (EC 2.2.1.2), encoded by ERR1022333.contigs.RAST.CDS.42 or ERR1022333.contigs.RAST.CDS.565 or ERR1022333.contigs.RAST.CDS.480.
- Sedoheptulose 1,7-bisphosphate ⇌ Dihydroxyacetone phosphate + D-Erythrose 4-phosphate in the cytosol. Sedoheptulose 1,7-bisphosphate D-glyceraldehyde-3-phosphate-lyase (EC 4.1.2.13), encoded by ERR1022333.contigs.RAST.CDS.1835.
- D-Erythrose 4-phosphate + D-xylulose 5-phosphate(2-) ⇌ D-Fructose 6-phosphate + Glyceraldehyde 3-phosphate in the cytosol. Transketolase (EC 2.2.1.1), encoded by ERR1022333.contigs.RAST.CDS.2643.
- alpha-D-Ribose 5-phosphate + D-xylulose 5-phosphate(2-) ⇌ Glyceraldehyde 3-phosphate + Sedoheptulose 7-phosphate in the cytosol. Transketolase (EC 2.2.1.1), encoded by ERR1022333.contigs.RAST.CDS.2643.
- ATP + Sedoheptulose 7-phosphate → ADP + H+ + Sedoheptulose 1,7-bisphosphate in the cytosol. ATPSedoheptulose 7-phosphate 1-phosphotransferase (EC 2.7.1.11), encoded by ERR1022333.contigs.RAST.CDS.2218 or ERR1022333.contigs.RAST.CDS.2281 or ERR1022333.contigs.RAST.CDS.519 or ERR1022333.contigs.RAST.CDS.2874 or ERR1022333.contigs.RAST.CDS.1393.
- 2-Deoxy-D-ribose 1-phosphate ⇌ 2-deoxy-D-ribose 5-phosphate(2-) in the cytosol. 2-Deoxy-D-Ribose 1-Phosphate 1, 5-Phosphomutase Ec:5.4.2.7, encoded by ERR1022333.contigs.RAST.CDS.2599.
- 6-phospho-D-glucono-1,5-lactone + H2O → 6-Phospho-D-gluconate + H+ in the cytosol. 6-Phosphogluconolactonase (EC 3.1.1.31), encoded by ERR1022333.contigs.RAST.CDS.811 or ERR1022333.contigs.RAST.CDS.2186.
- alpha-D-Ribose 1-phosphate ⇌ alpha-D-Ribose 5-phosphate in the cytosol. Phosphopentomutase (EC 5.4.2.-, 5.4.2.2, 5.4.2.7), encoded by ERR1022333.contigs.RAST.CDS.2599.
- ATP + alpha-D-Ribose 5-phosphate ⇌ AMP + H+ + 5-Phospho-alpha-D-ribose 1-diphosphate in the cytosol. Phosphoribosylpyrophosphate Synthetase (EC 2.7.6.1), encoded by ERR1022333.contigs.RAST.CDS.1584.
- alpha-D-Ribose 5-phosphate ⇌ D-ribulose 5-phosphate(2-) in the cytosol. Ribose-5-Phosphate Isomerase (EC 5.3.1.6), encoded by ERR1022333.contigs.RAST.CDS.1911.
- D-ribulose 5-phosphate(2-) ⇌ D-xylulose 5-phosphate(2-) in the cytosol. Ribulose 5-Phosphate 3-Epimerase (EC 5.1.3.1), encoded by ERR1022333.contigs.RAST.CDS.860.
- ATP + D-ribose → ADP + H+ + alpha-D-Ribose 5-phosphate in the cytosol. Ribokinase (EC 2.7.1.15), encoded by ERR1022333.contigs.RAST.CDS.595.